AGORA2 Ruminococcaceae nov ERR1022442: Methionine and cysteine metabolism
Organism: Ruminococcaceae nov ERR1022442
10 reactions and 12 genes.

1. Adenosylhomocysteinase (AHC), EC 3.3.1.1
   S-Adenosyl-L-homocysteine + H2O <=> Adenosine + L-homocysteine  (cytosol)
   Genes: ERR1022442.contigs.RAST.CDS.1094
   MetaNetX MNXR578

2. O-Acetyl-L-homoserine acetate-lyase (AHSERL3), EC 2.5.1.49
   O-Acetyl-L-homoserine + Reduced thioredoxin + thiosulfate(2-) <=> Acetate + H+ + L-homocysteine + Sulfite + Oxidized thioredoxin  (cytosol)
   Genes: ERR1022442.contigs.RAST.CDS.1387 or ERR1022442.contigs.RAST.CDS.1885 or ERR1022442.contigs.RAST.CDS.1922
   MetaNetX MNXR93985

3. cysteine synthase (Thiosulfate) (CYSS3r), EC 2.5.1.47
   O-Acetyl-L-serine + Reduced thioredoxin + thiosulfate(2-) <=> Acetate + L-cysteine + H+ + Sulfite + Oxidized thioredoxin  (cytosol)
   Genes: ERR1022442.contigs.RAST.CDS.1988
   MetaNetX MNXR82091

4. 5-MethyltetrahydrofolateL-homocysteine S-methyltransferase (METSr), EC 2.1.1.13
   5-Methyltetrahydrofolate + L-homocysteine <=> H+ + L-methionine + 5,6,7,8-Tetrahydrofolate  (cytosol)
   Genes: (ERR1022442.contigs.RAST.CDS.1466 or ERR1022442.contigs.RAST.CDS.2723) or ERR1022442.contigs.RAST.CDS.1467
   MetaNetX MNXR3495

5. Methionine Adenosyltransferase (METAT), EC 2.5.1.6
   ATP + H2O + L-methionine => S-Adenosyl-L-methionine + phosphate + Diphosphate  (cytosol)
   Genes: ERR1022442.contigs.RAST.CDS.490 or ERR1022442.contigs.RAST.CDS.2082
   Rhea 21083; KEGG R00177; MetaNetX MNXR101407

6. O-acetylhomoserine (thiol)-lyase (AHSERL2), EC 2.5.1.49
   O-Acetyl-L-homoserine + Hydrogen sulfide => Acetate + H+ + L-homocysteine  (cytosol)
   Genes: ERR1022442.contigs.RAST.CDS.1922 or ERR1022442.contigs.RAST.CDS.1885 or ERR1022442.contigs.RAST.CDS.1387
   MetaNetX MNXR30666

7. homoserine O-succinyltransferase (HSST), EC 2.3.1.46
   L-homoserine + Succinyl-CoA => CoA + O-Succinyl-L-homoserine  (cytosol)
   Genes: ERR1022442.contigs.RAST.CDS.1420
   MetaNetX MNXR3051

8. O-succinylhomoserine lyase (H2S), irreversible (SHSL2), EC 4.2.99.9
   Hydrogen sulfide + O-Succinyl-L-homoserine => H+ + L-homocysteine + Succinate  (cytosol)
   Genes: ERR1022442.contigs.RAST.CDS.1922 or ERR1022442.contigs.RAST.CDS.1885 or ERR1022442.contigs.RAST.CDS.1387
   MetaNetX MNXR32404

9. Serine acetyltransferase (EC 2.3.1.30) (SERATi)
   Acetyl-CoA + L-serine => O-Acetyl-L-serine + CoA  (cytosol)
   Genes: ERR1022442.contigs.RAST.CDS.103
   MetaNetX MNXR4808

10. cysteine synthase (CYSS), EC 2.5.1.47
   O-Acetyl-L-serine + Hydrogen sulfide => Acetate + L-cysteine + H+  (cytosol)
   Genes: ERR1022442.contigs.RAST.CDS.1988
   MetaNetX MNXR30965